A KEGG organism pathway
Organism: Brassica napus (rape) (Eukaryotes > Plants > Eudicots > Mustard family) (part 1 of 17)
Projected from a reference pathway through KEGG orthologs, so not all of it need apply to this organism.

Reaction sequence 1
1) Acetyl-[acyl-carrier protein] + Malonyl-[acyl-carrier protein] <=> Acetoacetyl-[acp]. Acetyl-[acyl-carrier protein] + Malonyl-[acyl-carrier protein] <=> Acetoacetyl-[acp] + CO2 + Acyl-carrier protein (R04355, EC 2.3.1.179). Catalysed by 3-oxoacyl-[acyl-carrier-protein] synthase II: 106346974, 106354530, 106355796, 106361827, 106367630, 106381762, 106381763, 106387251, 106401779, 106401799, 106406010, 106410821, 106411349, 111210601, 125578279, 125581731.
2) Acetoacetyl-[acp] <=> (3R)-3-Hydroxybutanoyl-[acyl-carrier protein]. (3R)-3-Hydroxybutanoyl-[acyl-carrier protein] + NADP+ <=> Acetoacetyl-[acp] + NADPH + H+ (R04533, EC 1.1.1.100). Catalysed by 3-oxoacyl-[acyl-carrier protein] reductase: 106358076, 106359238, 106361756, 106367337, 106368664, 106394006, 106394670, 106398603, 106401718, 106425465, 106431317, 106433075, 106435371, 106445301, 106445302, 106447907, 106447908, 111200096, 125587891, 125593080.
3) (3R)-3-Hydroxybutanoyl-[acyl-carrier protein] <=> But-2-enoyl-[acyl-carrier protein]. (3R)-3-Hydroxybutanoyl-[acyl-carrier protein] <=> But-2-enoyl-[acyl-carrier protein] + H2O (R04428, EC 4.2.1.59). Catalysed by 3-hydroxyacyl-[acyl-carrier-protein] dehydratase: 106368707, 106375927, 106384907, 106416078, 106417761, 106430385, 106446399, 125581420, 125584059, 125607986.
4) But-2-enoyl-[acyl-carrier protein] <=> Butyryl-[acp]. Butyryl-[acp] + NAD+ <=> But-2-enoyl-[acyl-carrier protein] + NADH + H+ (R04429, EC 1.3.1.9). Catalysed by enoyl-[acyl-carrier protein] reductase I: 106357744, 106389421, 106408924, 106411242, 106418332, 106439776, 106439777. Alternatively: Butyryl-[acp] + NADP+ <=> But-2-enoyl-[acyl-carrier protein] + NADPH + H+ (R04430, EC 1.3.1.10, 1.3.1.-). Catalysed by enoyl-[acyl-carrier protein] reductase I: 106357744, 106389421, 106408924, 106411242, 106418332, 106439776, 106439777; mitochondrial enoyl-[acyl-carrier protein] reductase / trans-2-enoyl-CoA reductase: 106376429, 106402450.
5) Butyryl-[acp] + Malonyl-[acyl-carrier protein] <=> 3-Oxohexanoyl-[acp]. Butyryl-[acp] + Malonyl-[acyl-carrier protein] <=> 3-Oxohexanoyl-[acp] + CO2 + Acyl-carrier protein (R04952, EC 2.3.1.179). Catalysed by 3-oxoacyl-[acyl-carrier-protein] synthase II: 106346974, 106354530, 106355796, 106361827, 106367630, 106381762, 106381763, 106387251, 106401779, 106401799, 106406010, 106410821, 106411349, 111210601, 125578279, 125581731.
6) 3-Oxohexanoyl-[acp] <=> (3R)-3-Hydroxyhexanoyl-[acyl-carrier protein]. (3R)-3-Hydroxyhexanoyl-[acyl-carrier protein] + NADP+ <=> 3-Oxohexanoyl-[acp] + NADPH + H+ (R04953, EC 1.1.1.100). Catalysed by 3-oxoacyl-[acyl-carrier protein] reductase: 106358076, 106359238, 106361756, 106367337, 106368664, 106394006, 106394670, 106398603, 106401718, 106425465, 106431317, 106433075, 106435371, 106445301, 106445302, 106447907, 106447908, 111200096, 125587891, 125593080.
7) (3R)-3-Hydroxyhexanoyl-[acyl-carrier protein] <=> trans-Hex-2-enoyl-[acp]. (3R)-3-Hydroxyhexanoyl-[acyl-carrier protein] <=> trans-Hex-2-enoyl-[acp] + H2O (R04954, EC 4.2.1.59). Catalysed by 3-hydroxyacyl-[acyl-carrier-protein] dehydratase: 106368707, 106375927, 106384907, 106416078, 106417761, 106430385, 106446399, 125581420, 125584059, 125607986.
8) trans-Hex-2-enoyl-[acp] <=> Hexanoyl-[acp]. Hexanoyl-[acp] + NAD+ <=> trans-Hex-2-enoyl-[acp] + NADH + H+ (R04955, EC 1.3.1.9). Catalysed by enoyl-[acyl-carrier protein] reductase I: 106357744, 106389421, 106408924, 106411242, 106418332, 106439776, 106439777. Alternatively: Hexanoyl-[acp] + NADP+ <=> trans-Hex-2-enoyl-[acp] + NADPH + H+ (R04956, EC 1.3.1.10, 1.3.1.-). Catalysed by enoyl-[acyl-carrier protein] reductase I: 106357744, 106389421, 106408924, 106411242, 106418332, 106439776, 106439777; mitochondrial enoyl-[acyl-carrier protein] reductase / trans-2-enoyl-CoA reductase: 106376429, 106402450.
9) Hexanoyl-[acp] + Malonyl-[acyl-carrier protein] <=> 3-Oxooctanoyl-[acp]. Hexanoyl-[acp] + Malonyl-[acyl-carrier protein] <=> 3-Oxooctanoyl-[acp] + CO2 + Acyl-carrier protein (R04957, EC 2.3.1.179). Catalysed by 3-oxoacyl-[acyl-carrier-protein] synthase II: 106346974, 106354530, 106355796, 106361827, 106367630, 106381762, 106381763, 106387251, 106401779, 106401799, 106406010, 106410821, 106411349, 111210601, 125578279, 125581731.
10) 3-Oxooctanoyl-[acp] <=> (3R)-3-Hydroxyoctanoyl-[acyl-carrier protein]. (3R)-3-Hydroxyoctanoyl-[acyl-carrier protein] + NADP+ <=> 3-Oxooctanoyl-[acp] + NADPH + H+ (R04536, EC 1.1.1.100). Catalysed by 3-oxoacyl-[acyl-carrier protein] reductase: 106358076, 106359238, 106361756, 106367337, 106368664, 106394006, 106394670, 106398603, 106401718, 106425465, 106431317, 106433075, 106435371, 106445301, 106445302, 106447907, 106447908, 111200096, 125587891, 125593080.
11) (3R)-3-Hydroxyoctanoyl-[acyl-carrier protein] <=> trans-Oct-2-enoyl-[acp]. (3R)-3-Hydroxyoctanoyl-[acyl-carrier protein] <=> trans-Oct-2-enoyl-[acp] + H2O (R04537, EC 4.2.1.59). Catalysed by 3-hydroxyacyl-[acyl-carrier-protein] dehydratase: 106368707, 106375927, 106384907, 106416078, 106417761, 106430385, 106446399, 125581420, 125584059, 125607986.
12) trans-Oct-2-enoyl-[acp] <=> Octanoyl-[acp]. Octanoyl-[acp] + NAD+ <=> trans-Oct-2-enoyl-[acp] + NADH + H+ (R04958, EC 1.3.1.9). Catalysed by enoyl-[acyl-carrier protein] reductase I: 106357744, 106389421, 106408924, 106411242, 106418332, 106439776, 106439777. Alternatively: Octanoyl-[acp] + NADP+ <=> trans-Oct-2-enoyl-[acp] + NADPH + H+ (R04959, EC 1.3.1.10, 1.3.1.-). Catalysed by enoyl-[acyl-carrier protein] reductase I: 106357744, 106389421, 106408924, 106411242, 106418332, 106439776, 106439777; mitochondrial enoyl-[acyl-carrier protein] reductase / trans-2-enoyl-CoA reductase: 106376429, 106402450.
13) Octanoyl-[acp] + Malonyl-[acyl-carrier protein] <=> 3-Oxodecanoyl-[acp]. Octanoyl-[acp] + Malonyl-[acyl-carrier protein] <=> 3-Oxodecanoyl-[acp] + CO2 + Acyl-carrier protein (R04960, EC 2.3.1.179). Catalysed by 3-oxoacyl-[acyl-carrier-protein] synthase II: 106346974, 106354530, 106355796, 106361827, 106367630, 106381762, 106381763, 106387251, 106401779, 106401799, 106406010, 106410821, 106411349, 111210601, 125578279, 125581731.
14) 3-Oxodecanoyl-[acp] <=> (3R)-3-Hydroxydecanoyl-[acyl-carrier protein]. (3R)-3-Hydroxydecanoyl-[acyl-carrier protein] + NADP+ <=> 3-Oxodecanoyl-[acp] + NADPH (R04534, EC 1.1.1.100). Catalysed by 3-oxoacyl-[acyl-carrier protein] reductase: 106358076, 106359238, 106361756, 106367337, 106368664, 106394006, 106394670, 106398603, 106401718, 106425465, 106431317, 106433075, 106435371, 106445301, 106445302, 106447907, 106447908, 111200096, 125587891, 125593080.
15) (3R)-3-Hydroxydecanoyl-[acyl-carrier protein] <=> trans-Dec-2-enoyl-[acp]. (3R)-3-Hydroxydecanoyl-[acyl-carrier protein] <=> trans-Dec-2-enoyl-[acp] + H2O (R04535, EC 4.2.1.59). Catalysed by 3-hydroxyacyl-[acyl-carrier-protein] dehydratase: 106368707, 106375927, 106384907, 106416078, 106417761, 106430385, 106446399, 125581420, 125584059, 125607986.
16) trans-Dec-2-enoyl-[acp] <=> Decanoyl-[acp]. Decanoyl-[acp] + NAD+ <=> trans-Dec-2-enoyl-[acp] + NADH + H+ (R04961, EC 1.3.1.9). Catalysed by enoyl-[acyl-carrier protein] reductase I: 106357744, 106389421, 106408924, 106411242, 106418332, 106439776, 106439777. Alternatively: Decanoyl-[acp] + NADP+ <=> trans-Dec-2-enoyl-[acp] + NADPH + H+ (R04962, EC 1.3.1.10, 1.3.1.-). Catalysed by enoyl-[acyl-carrier protein] reductase I: 106357744, 106389421, 106408924, 106411242, 106418332, 106439776, 106439777; mitochondrial enoyl-[acyl-carrier protein] reductase / trans-2-enoyl-CoA reductase: 106376429, 106402450.
17) Decanoyl-[acp] + Malonyl-[acyl-carrier protein] <=> 3-Oxododecanoyl-[acp]. Decanoyl-[acp] + Malonyl-[acyl-carrier protein] <=> 3-Oxododecanoyl-[acp] + CO2 + Acyl-carrier protein (R04963, EC 2.3.1.179). Catalysed by 3-oxoacyl-[acyl-carrier-protein] synthase II: 106346974, 106354530, 106355796, 106361827, 106367630, 106381762, 106381763, 106387251, 106401779, 106401799, 106406010, 106410821, 106411349, 111210601, 125578279, 125581731.
18) 3-Oxododecanoyl-[acp] <=> (3R)-3-Hydroxydodecanoyl-[acyl-carrier protein]. (3R)-3-Hydroxydodecanoyl-[acyl-carrier protein] + NADP+ <=> 3-Oxododecanoyl-[acp] + NADPH + H+ (R04964, EC 1.1.1.100). Catalysed by 3-oxoacyl-[acyl-carrier protein] reductase: 106358076, 106359238, 106361756, 106367337, 106368664, 106394006, 106394670, 106398603, 106401718, 106425465, 106431317, 106433075, 106435371, 106445301, 106445302, 106447907, 106447908, 111200096, 125587891, 125593080.
19) (3R)-3-Hydroxydodecanoyl-[acyl-carrier protein] <=> trans-Dodec-2-enoyl-[acp]. (3R)-3-Hydroxydodecanoyl-[acyl-carrier protein] <=> trans-Dodec-2-enoyl-[acp] + H2O (R04965, EC 4.2.1.59). Catalysed by 3-hydroxyacyl-[acyl-carrier-protein] dehydratase: 106368707, 106375927, 106384907, 106416078, 106417761, 106430385, 106446399, 125581420, 125584059, 125607986.
20) trans-Dodec-2-enoyl-[acp] <=> Dodecanoyl-[acyl-carrier protein]. Dodecanoyl-[acyl-carrier protein] + NAD+ <=> trans-Dodec-2-enoyl-[acp] + NADH + H+ (R04724, EC 1.3.1.9). Catalysed by enoyl-[acyl-carrier protein] reductase I: 106357744, 106389421, 106408924, 106411242, 106418332, 106439776, 106439777. Alternatively: Dodecanoyl-[acyl-carrier protein] + NADP+ <=> trans-Dodec-2-enoyl-[acp] + NADPH + H+ (R04725, EC 1.3.1.10, 1.3.1.-). Catalysed by enoyl-[acyl-carrier protein] reductase I: 106357744, 106389421, 106408924, 106411242, 106418332, 106439776, 106439777; mitochondrial enoyl-[acyl-carrier protein] reductase / trans-2-enoyl-CoA reductase: 106376429, 106402450.
21) Dodecanoyl-[acyl-carrier protein] + Malonyl-[acyl-carrier protein] <=> 3-Oxotetradecanoyl-[acp]. Dodecanoyl-[acyl-carrier protein] + Malonyl-[acyl-carrier protein] <=> 3-Oxotetradecanoyl-[acp] + CO2 + Acyl-carrier protein (R04726, EC 2.3.1.179). Catalysed by 3-oxoacyl-[acyl-carrier-protein] synthase II: 106346974, 106354530, 106355796, 106361827, 106367630, 106381762, 106381763, 106387251, 106401779, 106401799, 106406010, 106410821, 106411349, 111210601, 125578279, 125581731.
22) 3-Oxotetradecanoyl-[acp] <=> (3R)-3-Hydroxytetradecanoyl-[acyl-carrier protein]. (3R)-3-Hydroxytetradecanoyl-[acyl-carrier protein] + NADP+ <=> 3-Oxotetradecanoyl-[acp] + NADPH + H+ (R04566, EC 1.1.1.100). Catalysed by 3-oxoacyl-[acyl-carrier protein] reductase: 106358076, 106359238, 106361756, 106367337, 106368664, 106394006, 106394670, 106398603, 106401718, 106425465, 106431317, 106433075, 106435371, 106445301, 106445302, 106447907, 106447908, 111200096, 125587891, 125593080.
23) (3R)-3-Hydroxytetradecanoyl-[acyl-carrier protein] <=> trans-Tetradec-2-enoyl-[acp]. (3R)-3-Hydroxytetradecanoyl-[acyl-carrier protein] <=> trans-Tetradec-2-enoyl-[acp] + H2O (R04568, EC 4.2.1.59). Catalysed by 3-hydroxyacyl-[acyl-carrier-protein] dehydratase: 106368707, 106375927, 106384907, 106416078, 106417761, 106430385, 106446399, 125581420, 125584059, 125607986.
24) trans-Tetradec-2-enoyl-[acp] <=> Tetradecanoyl-[acp]. Tetradecanoyl-[acp] + NAD+ <=> trans-Tetradec-2-enoyl-[acp] + NADH + H+ (R04966, EC 1.3.1.9). Catalysed by enoyl-[acyl-carrier protein] reductase I: 106357744, 106389421, 106408924, 106411242, 106418332, 106439776, 106439777. Alternatively: Tetradecanoyl-[acp] + NADP+ <=> trans-Tetradec-2-enoyl-[acp] + NADPH + H+ (R04967, EC 1.3.1.10, 1.3.1.-). Catalysed by enoyl-[acyl-carrier protein] reductase I: 106357744, 106389421, 106408924, 106411242, 106418332, 106439776, 106439777; mitochondrial enoyl-[acyl-carrier protein] reductase / trans-2-enoyl-CoA reductase: 106376429, 106402450.
25) Tetradecanoyl-[acp] + Malonyl-[acyl-carrier protein] <=> 3-Oxohexadecanoyl-[acp]. Tetradecanoyl-[acp] + Malonyl-[acyl-carrier protein] <=> 3-Oxohexadecanoyl-[acp] + CO2 + Acyl-carrier protein (R04968, EC 2.3.1.179). Catalysed by 3-oxoacyl-[acyl-carrier-protein] synthase II: 106346974, 106354530, 106355796, 106361827, 106367630, 106381762, 106381763, 106387251, 106401779, 106401799, 106406010, 106410821, 106411349, 111210601, 125578279, 125581731.
26) 3-Oxohexadecanoyl-[acp] <=> (3R)-3-Hydroxypalmitoyl-[acyl-carrier protein]. (3R)-3-Hydroxypalmitoyl-[acyl-carrier protein] + NADP+ <=> 3-Oxohexadecanoyl-[acp] + NADPH + H+ (R04543, EC 1.1.1.100). Catalysed by 3-oxoacyl-[acyl-carrier protein] reductase: 106358076, 106359238, 106361756, 106367337, 106368664, 106394006, 106394670, 106398603, 106401718, 106425465, 106431317, 106433075, 106435371, 106445301, 106445302, 106447907, 106447908, 111200096, 125587891, 125593080.
27) (3R)-3-Hydroxypalmitoyl-[acyl-carrier protein] <=> trans-Hexadec-2-enoyl-[acp]. (3R)-3-Hydroxypalmitoyl-[acyl-carrier protein] <=> trans-Hexadec-2-enoyl-[acp] + H2O (R04544, EC 4.2.1.59). Catalysed by 3-hydroxyacyl-[acyl-carrier-protein] dehydratase: 106368707, 106375927, 106384907, 106416078, 106417761, 106430385, 106446399, 125581420, 125584059, 125607986.
28) trans-Hexadec-2-enoyl-[acp] <=> Hexadecanoyl-[acp]. Hexadecanoyl-[acp] + NAD+ <=> trans-Hexadec-2-enoyl-[acp] + NADH + H+ (R04969, EC 1.3.1.9). Catalysed by enoyl-[acyl-carrier protein] reductase I: 106357744, 106389421, 106408924, 106411242, 106418332, 106439776, 106439777. Alternatively: Hexadecanoyl-[acp] + NADP+ <=> trans-Hexadec-2-enoyl-[acp] + NADPH + H+ (R04970, EC 1.3.1.10, 1.3.1.-). Catalysed by enoyl-[acyl-carrier protein] reductase I: 106357744, 106389421, 106408924, 106411242, 106418332, 106439776, 106439777; mitochondrial enoyl-[acyl-carrier protein] reductase / trans-2-enoyl-CoA reductase: 106376429, 106402450.

Reaction sequence 2
1) Palmitoyl-CoA <=> trans-Hexadec-2-enoyl-CoA. Palmitoyl-CoA + FAD <=> trans-Hexadec-2-enoyl-CoA + FADH2 (R01279, EC 1.3.3.6, 1.3.8.7). Catalysed by acyl-CoA oxidase: 106348000, 106367680, 106388108, 106388175, 106390738, 106401291, 106401308, 106401309, 106402802, 106406258, 106414551, 106427050, 106427073, 106427074, 106437075, 106437449, 106437859, 106441260, 106445649, 111212065; acyl-CoA dehydrogenase: 106348748, 106400945.
2) trans-Hexadec-2-enoyl-CoA <=> (S)-3-Hydroxyhexadecanoyl-CoA. (S)-3-Hydroxyhexadecanoyl-CoA <=> trans-Hexadec-2-enoyl-CoA + H2O (R04738, EC 4.2.1.17). Catalysed by enoyl-CoA hydratase: 106353225, 106410240, 106440300, 106440935; enoyl-CoA hydratase/3-hydroxyacyl-CoA dehydrogenase: 106346097, 106348746, 106349686, 106361183, 106375554, 106388929, 106389027, 106389792, 106398246, 106401486, 106409243, 106415581, 111213653, 125590726.
3) (S)-3-Hydroxyhexadecanoyl-CoA <=> 3-Oxopalmitoyl-CoA. (S)-3-Hydroxyhexadecanoyl-CoA + NAD+ <=> 3-Oxopalmitoyl-CoA + NADH + H+ (R04737, EC 1.1.1.211, 1.1.1.35). Catalysed by enoyl-CoA hydratase/3-hydroxyacyl-CoA dehydrogenase: 106346097, 106348746, 106349686, 106361183, 106375554, 106388929, 106389027, 106389792, 106398246, 106401486, 106409243, 106415581, 111213653, 125590726.
4) 3-Oxopalmitoyl-CoA <=> Tetradecanoyl-CoA + Acetyl-CoA. Tetradecanoyl-CoA + Acetyl-CoA <=> CoA + 3-Oxopalmitoyl-CoA (R03991, EC 2.3.1.16). Catalysed by acetyl-CoA acyltransferase 1: 106377104, 106377106, 106382478, 106388024, 106401070, 106403192, 106424343, 106437788, 106447138, 111199887, 125585841.
5) Tetradecanoyl-CoA <=> trans-Tetradec-2-enoyl-CoA. Tetradecanoyl-CoA + FAD <=> trans-Tetradec-2-enoyl-CoA + FADH2 (R03990, EC 1.3.3.6, 1.3.8.7). Catalysed by acyl-CoA oxidase: 106348000, 106367680, 106388108, 106388175, 106390738, 106401291, 106401308, 106401309, 106402802, 106406258, 106414551, 106427050, 106427073, 106427074, 106437075, 106437449, 106437859, 106441260, 106445649, 111212065; acyl-CoA dehydrogenase: 106348748, 106400945.
6) trans-Tetradec-2-enoyl-CoA <=> (S)-3-Hydroxytetradecanoyl-CoA. (S)-3-Hydroxytetradecanoyl-CoA <=> trans-Tetradec-2-enoyl-CoA + H2O (R04740, EC 4.2.1.17). Catalysed by enoyl-CoA hydratase: 106353225, 106410240, 106440300, 106440935; enoyl-CoA hydratase/3-hydroxyacyl-CoA dehydrogenase: 106346097, 106348746, 106349686, 106361183, 106375554, 106388929, 106389027, 106389792, 106398246, 106401486, 106409243, 106415581, 111213653, 125590726.
7) (S)-3-Hydroxytetradecanoyl-CoA <=> 3-Oxotetradecanoyl-CoA. (S)-3-Hydroxytetradecanoyl-CoA + NAD+ <=> 3-Oxotetradecanoyl-CoA + NADH (R04739, EC 1.1.1.211, 1.1.1.35). Catalysed by enoyl-CoA hydratase/3-hydroxyacyl-CoA dehydrogenase: 106346097, 106348746, 106349686, 106361183, 106375554, 106388929, 106389027, 106389792, 106398246, 106401486, 106409243, 106415581, 111213653, 125590726.
8) 3-Oxotetradecanoyl-CoA <=> Lauroyl-CoA + Acetyl-CoA. Lauroyl-CoA + Acetyl-CoA <=> CoA + 3-Oxotetradecanoyl-CoA (R03858, EC 2.3.1.16). Catalysed by acetyl-CoA acyltransferase 1: 106377104, 106377106, 106382478, 106388024, 106401070, 106403192, 106424343, 106437788, 106447138, 111199887, 125585841.
9) Lauroyl-CoA <=> 2-trans-Dodecenoyl-CoA. Lauroyl-CoA + FAD <=> 2-trans-Dodecenoyl-CoA + FADH2 (R03857, EC 1.3.3.6, 1.3.8.7). Catalysed by acyl-CoA oxidase: 106348000, 106367680, 106388108, 106388175, 106390738, 106401291, 106401308, 106401309, 106402802, 106406258, 106414551, 106427050, 106427073, 106427074, 106437075, 106437449, 106437859, 106441260, 106445649, 111212065; acyl-CoA dehydrogenase: 106348748, 106400945.
10) 2-trans-Dodecenoyl-CoA <=> (S)-3-Hydroxydodecanoyl-CoA. (S)-3-Hydroxydodecanoyl-CoA <=> 2-trans-Dodecenoyl-CoA + H2O (R04170, EC 4.2.1.17). Catalysed by enoyl-CoA hydratase: 106353225, 106410240, 106440300, 106440935; enoyl-CoA hydratase/3-hydroxyacyl-CoA dehydrogenase: 106346097, 106348746, 106349686, 106361183, 106375554, 106388929, 106389027, 106389792, 106398246, 106401486, 106409243, 106415581, 111213653, 125590726.
11) (S)-3-Hydroxydodecanoyl-CoA <=> 3-Oxododecanoyl-CoA. (S)-3-Hydroxydodecanoyl-CoA + NAD+ <=> 3-Oxododecanoyl-CoA + NADH + H+ (R04741, EC 1.1.1.211, 1.1.1.35). Catalysed by enoyl-CoA hydratase/3-hydroxyacyl-CoA dehydrogenase: 106346097, 106348746, 106349686, 106361183, 106375554, 106388929, 106389027, 106389792, 106398246, 106401486, 106409243, 106415581, 111213653, 125590726.
12) 3-Oxododecanoyl-CoA <=> Decanoyl-CoA + Acetyl-CoA. Decanoyl-CoA + Acetyl-CoA <=> CoA + 3-Oxododecanoyl-CoA (R04742, EC 2.3.1.16). Catalysed by acetyl-CoA acyltransferase 1: 106377104, 106377106, 106382478, 106388024, 106401070, 106403192, 106424343, 106437788, 106447138, 111199887, 125585841.
13) Decanoyl-CoA <=> trans-Dec-2-enoyl-CoA. Decanoyl-CoA + FAD <=> trans-Dec-2-enoyl-CoA + FADH2 (R04754, EC 1.3.3.6, 1.3.8.7). Catalysed by acyl-CoA oxidase: 106348000, 106367680, 106388108, 106388175, 106390738, 106401291, 106401308, 106401309, 106402802, 106406258, 106414551, 106427050, 106427073, 106427074, 106437075, 106437449, 106437859, 106441260, 106445649, 111212065; acyl-CoA dehydrogenase: 106348748, 106400945.
14) trans-Dec-2-enoyl-CoA <=> (S)-Hydroxydecanoyl-CoA. (S)-Hydroxydecanoyl-CoA <=> trans-Dec-2-enoyl-CoA + H2O (R04744, EC 4.2.1.17). Catalysed by enoyl-CoA hydratase: 106353225, 106410240, 106440300, 106440935; enoyl-CoA hydratase/3-hydroxyacyl-CoA dehydrogenase: 106346097, 106348746, 106349686, 106361183, 106375554, 106388929, 106389027, 106389792, 106398246, 106401486, 106409243, 106415581, 111213653, 125590726.
15) (S)-Hydroxydecanoyl-CoA <=> 3-Oxodecanoyl-CoA. (S)-Hydroxydecanoyl-CoA + NAD+ <=> 3-Oxodecanoyl-CoA + NADH + H+ (R04743, EC 1.1.1.211, 1.1.1.35). Catalysed by enoyl-CoA hydratase/3-hydroxyacyl-CoA dehydrogenase: 106346097, 106348746, 106349686, 106361183, 106375554, 106388929, 106389027, 106389792, 106398246, 106401486, 106409243, 106415581, 111213653, 125590726.
16) 3-Oxodecanoyl-CoA <=> Octanoyl-CoA + Acetyl-CoA. Octanoyl-CoA + Acetyl-CoA <=> CoA + 3-Oxodecanoyl-CoA (R03778, EC 2.3.1.16). Catalysed by acetyl-CoA acyltransferase 1: 106377104, 106377106, 106382478, 106388024, 106401070, 106403192, 106424343, 106437788, 106447138, 111199887, 125585841.
17) Octanoyl-CoA <=> trans-Oct-2-enoyl-CoA. Octanoyl-CoA + FAD <=> trans-Oct-2-enoyl-CoA + FADH2 (R03777, EC 1.3.3.6, 1.3.8.7). Catalysed by acyl-CoA oxidase: 106348000, 106367680, 106388108, 106388175, 106390738, 106401291, 106401308, 106401309, 106402802, 106406258, 106414551, 106427050, 106427073, 106427074, 106437075, 106437449, 106437859, 106441260, 106445649, 111212065; acyl-CoA dehydrogenase: 106348748, 106400945.
18) trans-Oct-2-enoyl-CoA <=> (S)-3-Hydroxyoctanoyl-CoA. (S)-3-Hydroxyoctanoyl-CoA <=> trans-Oct-2-enoyl-CoA + H2O (R04746, EC 4.2.1.17). Catalysed by enoyl-CoA hydratase: 106353225, 106410240, 106440300, 106440935; enoyl-CoA hydratase/3-hydroxyacyl-CoA dehydrogenase: 106346097, 106348746, 106349686, 106361183, 106375554, 106388929, 106389027, 106389792, 106398246, 106401486, 106409243, 106415581, 111213653, 125590726.
19) (S)-3-Hydroxyoctanoyl-CoA <=> 3-Oxooctanoyl-CoA. (S)-3-Hydroxyoctanoyl-CoA + NAD+ <=> 3-Oxooctanoyl-CoA + NADH + H+ (R04745, EC 1.1.1.211, 1.1.1.35). Catalysed by enoyl-CoA hydratase/3-hydroxyacyl-CoA dehydrogenase: 106346097, 106348746, 106349686, 106361183, 106375554, 106388929, 106389027, 106389792, 106398246, 106401486, 106409243, 106415581, 111213653, 125590726.
20) 3-Oxooctanoyl-CoA <=> Hexanoyl-CoA + Acetyl-CoA. Hexanoyl-CoA + Acetyl-CoA <=> CoA + 3-Oxooctanoyl-CoA (R04747, EC 2.3.1.16). Catalysed by acetyl-CoA acyltransferase 1: 106377104, 106377106, 106382478, 106388024, 106401070, 106403192, 106424343, 106437788, 106447138, 111199887, 125585841.
21) Hexanoyl-CoA <=> trans-Hex-2-enoyl-CoA. Hexanoyl-CoA + FAD <=> trans-Hex-2-enoyl-CoA + FADH2 (R04751, EC 1.3.3.6, 1.3.8.7). Catalysed by acyl-CoA oxidase: 106348000, 106367680, 106388108, 106388175, 106390738, 106401291, 106401308, 106401309, 106402802, 106406258, 106414551, 106427050, 106427073, 106427074, 106437075, 106437449, 106437859, 106441260, 106445649, 111212065; acyl-CoA dehydrogenase: 106348748, 106400945.
22) trans-Hex-2-enoyl-CoA <=> (S)-Hydroxyhexanoyl-CoA. (S)-Hydroxyhexanoyl-CoA <=> trans-Hex-2-enoyl-CoA + H2O (R04749, EC 4.2.1.17). Catalysed by enoyl-CoA hydratase: 106353225, 106410240, 106440300, 106440935; enoyl-CoA hydratase/3-hydroxyacyl-CoA dehydrogenase: 106346097, 106348746, 106349686, 106361183, 106375554, 106388929, 106389027, 106389792, 106398246, 106401486, 106409243, 106415581, 111213653, 125590726.
23) (S)-Hydroxyhexanoyl-CoA <=> 3-Oxohexanoyl-CoA. (S)-Hydroxyhexanoyl-CoA + NAD+ <=> 3-Oxohexanoyl-CoA + NADH + H+ (R04748, EC 1.1.1.211, 1.1.1.35). Catalysed by enoyl-CoA hydratase/3-hydroxyacyl-CoA dehydrogenase: 106346097, 106348746, 106349686, 106361183, 106375554, 106388929, 106389027, 106389792, 106398246, 106401486, 106409243, 106415581, 111213653, 125590726.
24) 3-Oxohexanoyl-CoA <=> Butanoyl-CoA + Acetyl-CoA. Acetyl-CoA + Butanoyl-CoA <=> CoA + 3-Oxohexanoyl-CoA (R01177, EC 2.3.1.16, 2.3.1.9). Catalysed by acetyl-CoA C-acetyltransferase: 106348972, 106365822, 106374831, 106418172, 106428091, 106432027, 111198714, 111212455, 125596399; acetyl-CoA acyltransferase 1: 106377104, 106377106, 106382478, 106388024, 106401070, 106403192, 106424343, 106437788, 106447138, 111199887, 125585841.
25) Butanoyl-CoA <=> Crotonoyl-CoA. Butanoyl-CoA + FAD <=> FADH2 + Crotonoyl-CoA (R01175, EC 1.3.3.6, 1.3.8.7). Catalysed by acyl-CoA oxidase: 106348000, 106367680, 106388108, 106388175, 106390738, 106401291, 106401308, 106401309, 106402802, 106406258, 106414551, 106427050, 106427073, 106427074, 106437075, 106437449, 106437859, 106441260, 106445649, 111212065; acyl-CoA dehydrogenase: 106348748, 106400945.
26) Crotonoyl-CoA <=> (S)-3-Hydroxybutanoyl-CoA. (S)-3-Hydroxybutanoyl-CoA <=> Crotonoyl-CoA + H2O (R03026, EC 4.2.1.17). Catalysed by enoyl-CoA hydratase: 106353225, 106410240, 106440300, 106440935; enoyl-CoA hydratase/3-hydroxyacyl-CoA dehydrogenase: 106346097, 106348746, 106349686, 106361183, 106375554, 106388929, 106389027, 106389792, 106398246, 106401486, 106409243, 106415581, 111213653, 125590726.
27) (S)-3-Hydroxybutanoyl-CoA <=> Acetoacetyl-CoA. (S)-3-Hydroxybutanoyl-CoA + NAD+ <=> Acetoacetyl-CoA + NADH + H+ (R01975, EC 1.1.1.35). Catalysed by enoyl-CoA hydratase/3-hydroxyacyl-CoA dehydrogenase: 106346097, 106348746, 106349686, 106361183, 106375554, 106388929, 106389027, 106389792, 106398246, 106401486, 106409243, 106415581, 111213653, 125590726.
28) Acetoacetyl-CoA <=> Acetyl-CoA. 2 Acetyl-CoA <=> CoA + Acetoacetyl-CoA (R00238, EC 2.3.1.16, 2.3.1.9). Catalysed by acetyl-CoA C-acetyltransferase: 106348972, 106365822, 106374831, 106418172, 106428091, 106432027, 111198714, 111212455, 125596399; acetyl-CoA acyltransferase 1: 106377104, 106377106, 106382478, 106388024, 106401070, 106403192, 106424343, 106437788, 106447138, 111199887, 125585841.

Reaction sequence 3 (genes listed for only part of it)
1) (S)-2,3-Epoxysqualene <=> Cycloartenol (R03200, EC 5.4.99.8). Catalysed by cycloartenol synthase: 106357881, 106389426, 106390933, 106439781, 106452896, 111213217.
2) Cycloartenol <=> 24-Methylidenecycloartanol. Cycloartenol + S-Adenosyl-L-methionine <=> 24-Methylidenecycloartanol + S-Adenosyl-L-homocysteine (R07481, EC 2.1.1.41). Catalysed by sterol 24-C-methyltransferase: 106371823, 106384356, 106392091, 106431054, 106440921.
3) 24-Methylidenecycloartanol <=> 3beta-Hydroxy-4beta,14alpha-dimethyl-9beta,19-cyclo-5alpha-ergost-24(24(1))-en-4alpha-carboxylate. 24-Methylidenecycloartanol + 6 Ferrocytochrome b5 + 3 Oxygen + 6 H+ <=> 3beta-Hydroxy-4beta,14alpha-dimethyl-9beta,19-cyclo-5alpha-ergost-24(24(1))-en-4alpha-carboxylate + 6 Ferricytochrome b5 + 4 H2O (R12377, EC 1.14.18.10). Catalysed by plant 4,4-dimethylsterol C-4alpha-methyl-monooxygenase: 106375731, 106375734, 106376549, 106376550, 106395025, 106440893, 106440900.
4) 3beta-Hydroxy-4beta,14alpha-dimethyl-9beta,19-cyclo-5alpha-ergost-24(24(1))-en-4alpha-carboxylate <=> Cycloeucalenone. 3beta-Hydroxy-4beta,14alpha-dimethyl-9beta,19-cyclo-5alpha-ergost-24(24(1))-en-4alpha-carboxylate + NAD+ <=> Cycloeucalenone + NADH + CO2 + H+ (R12371, EC 1.1.1.418). Catalysed by plant 3beta-hydroxysteroid-4alpha-carboxylate 3-dehydrogenase: 106368540, 106371310, 106390851, 106400657, 106402151, 106414952, 106421095.
5) Cycloeucalenone <=> Cycloeucalenol. Reaction R12399. No gene is listed for this step.
6) Cycloeucalenol <=> Obtusifoliol (R03775, EC 5.5.1.9). Catalysed by cycloeucalenol cycloisomerase: 106368587, 106388428, 106388465, 106388470, 106395079.
7) Obtusifoliol <=> 4alpha-Methyl-5alpha-ergosta-8,14,24(28)-trien-3beta-ol. Obtusifoliol + 3 [Reduced NADPH---hemoprotein reductase] + 3 Oxygen <=> 4alpha-Methyl-5alpha-ergosta-8,14,24(28)-trien-3beta-ol + Formate + 3 [Oxidized NADPH---hemoprotein reductase] + 4 H2O (R05731, EC 1.14.14.154). Catalysed by sterol 14alpha-demethylase: 106346420, 106351696, 106353584, 106362160, 106377442, 106389549, 106401015, 106412991, 111206219, 125580295, 125597274, 125604033.
8) 4alpha-Methyl-5alpha-ergosta-8,14,24(28)-trien-3beta-ol <=> 4alpha-Methylfecosterol. 4alpha-Methyl-5alpha-ergosta-8,14,24(28)-trien-3beta-ol + NADPH + H+ <=> 4alpha-Methylfecosterol + NADP+ (R07483, EC 1.3.1.70). Catalysed by Delta14-sterol reductase: 106389140, 106425486, 106452434, 111206750.
9) 4alpha-Methylfecosterol <=> 24-Methylenelophenol (R07484, EC 5.3.3.5). Catalysed by cholestenol Delta-isomerase: 106358260, 106389651, 106410531, 106410538.
10) 24-Methylenelophenol <=> 24-Ethylidenelophenol. S-Adenosyl-L-methionine + 24-Methylenelophenol <=> S-Adenosyl-L-homocysteine + 24-Ethylidenelophenol (R05776, EC 2.1.1.143). Catalysed by 24-methylenesterol C-methyltransferase: 106347090, 106347091, 106349985, 106406523, 106421679, 106432484, 106433699, 106433723.
11) 24-Ethylidenelophenol <=> 4alpha-Carboxy-stigmasta-7,24(24(1))-dien-3beta-ol. 24-Ethylidenelophenol + 6 Ferrocytochrome b5 + 3 Oxygen + 6 H+ <=> 4alpha-Carboxy-stigmasta-7,24(24(1))-dien-3beta-ol + 6 Ferricytochrome b5 + 4 H2O (R12379, EC 1.14.18.11). Catalysed by plant 4alpha-monomethylsterol monooxygenase: 106362242, 106362243, 106391117, 106402219, 106420038, 106450049, 106450054, 106453376, 111208485.
12) 4alpha-Carboxy-stigmasta-7,24(24(1))-dien-3beta-ol <=> Avenastenone. 4alpha-Carboxy-stigmasta-7,24(24(1))-dien-3beta-ol + NAD+ <=> Avenastenone + NADH + CO2 + H+ (R12376, EC 1.1.1.418). Catalysed by plant 3beta-hydroxysteroid-4alpha-carboxylate 3-dehydrogenase: 106368540, 106371310, 106390851, 106400657, 106402151, 106414952, 106421095.
13) Avenastenone <=> Delta7-Avenasterol. Reaction R12401. No gene is listed for this step.
14) Delta7-Avenasterol <=> 5-Dehydroavenasterol. Delta7-Avenasterol + 2 Ferrocytochrome b5 + Oxygen + 2 H+ <=> 5-Dehydroavenasterol + 2 Ferricytochrome b5 + 2 H2O (R07486, EC 1.14.19.20). Catalysed by Delta7-sterol 5-desaturase: 106362772, 106366810, 106366811, 106366813, 106382858, 106385223, 106387284, 106438943, 106438944, 106443864.
15) 5-Dehydroavenasterol <=> Isofucosterol (R07487, EC 1.3.1.21). Catalysed by 7-dehydrocholesterol reductase: 106418552, 106439030.
16) Isofucosterol <=> beta-Sitosterol. Isofucosterol + NADPH + H+ <=> beta-Sitosterol + NADP+ (R07488, EC 1.3.1.-). Catalysed by Delta24-sterol reductase: 106346165, 106346367, 106347920, 106352962, 106380474, 106404283, 106425138.
17) From the product of step 9: 24-Methylenelophenol <=> 3beta-Hydroxyergosta-7,24(24(1))-dien-4alpha-carboxylate. 24-Methylenelophenol + 6 Ferrocytochrome b5 + 3 Oxygen + 6 H+ <=> 3beta-Hydroxyergosta-7,24(24(1))-dien-4alpha-carboxylate + 6 Ferricytochrome b5 + 4 H2O (R12378, EC 1.14.18.11). Catalysed by plant 4alpha-monomethylsterol monooxygenase: 106362242, 106362243, 106391117, 106402219, 106420038, 106450049, 106450054, 106453376, 111208485.
18) 3beta-Hydroxyergosta-7,24(24(1))-dien-4alpha-carboxylate <=> Episterone. 3beta-Hydroxyergosta-7,24(24(1))-dien-4alpha-carboxylate + NAD+ <=> Episterone + NADH + CO2 + H+ (R12375, EC 1.1.1.418). Catalysed by plant 3beta-hydroxysteroid-4alpha-carboxylate 3-dehydrogenase: 106368540, 106371310, 106390851, 106400657, 106402151, 106414952, 106421095.
19) Episterone <=> Episterol. Reaction R12400. No gene is listed for this step.
20) Episterol <=> 5-Dehydroepisterol. Episterol + 2 Ferrocytochrome b5 + Oxygen + 2 H+ <=> 5-Dehydroepisterol + 2 Ferricytochrome b5 + 2 H2O (R07491, EC 1.14.19.20). Catalysed by Delta7-sterol 5-desaturase: 106362772, 106366810, 106366811, 106366813, 106382858, 106385223, 106387284, 106438943, 106438944, 106443864.
21) 5-Dehydroepisterol <=> 24-Methylenecholesterol (R07492, EC 1.3.1.21). Catalysed by 7-dehydrocholesterol reductase: 106418552, 106439030.
22) 24-Methylenecholesterol <=> Campesterol. 24-Methylenecholesterol + NADPH + H+ <=> Campesterol + NADP+ (R07493, EC 1.3.1.-). Catalysed by Delta24-sterol reductase: 106346165, 106346367, 106347920, 106352962, 106380474, 106404283, 106425138.

Reaction sequence 4
1) (9Z,12Z,15Z)-Octadecatrienoic acid <=> 13(S)-HPOT. (9Z,12Z,15Z)-Octadecatrienoic acid + Oxygen <=> 13(S)-HPOT (R07869, EC 1.13.11.12). Catalysed by lipoxygenase: 106353334, 106353868, 106358574, 106361173, 106377836, 106380861, 106380862, 106381296, 106383072, 106383749, 106387621, 106392120, 106396874, 106406325, 106406326, 106406355, 106410673, 106430278, 106446190, 111207131, 111211798, 125578565, 125585696.
2) 13(S)-HPOT <=> (9Z,15Z)-(13S)-12,13-Epoxyoctadeca-9,11,15-trienoic acid. 13(S)-HPOT <=> (9Z,15Z)-(13S)-12,13-Epoxyoctadeca-9,11,15-trienoic acid + H2O (R07863, EC 4.2.1.92). Catalysed by hydroperoxide dehydratase: 106367432, 106429839, 106446378, 106446379.
3) (9Z,15Z)-(13S)-12,13-Epoxyoctadeca-9,11,15-trienoic acid <=> (9S,13S,15Z)-12-Oxophyto-10,15-dienoate (R03402, EC 5.3.99.6). Catalysed by allene oxide cyclase: 106350926, 106350927, 106352449, 106362074, 106382355, 106409047, 106416449, 106416621, 106437957, 106443552, 125577176, 125589999.
4) (9S,13S,15Z)-12-Oxophyto-10,15-dienoate <=> (9S,13S,15Z)-12-Oxo-10,11-dihydrophyto-15-enoate. (9S,13S,15Z)-12-Oxo-10,11-dihydrophyto-15-enoate + NADP+ <=> (9S,13S,15Z)-12-Oxophyto-10,15-dienoate + NADPH + H+ (R03401, EC 1.3.1.42). Catalysed by 12-oxophytodienoic acid reductase: 106345679, 106360289, 106369043, 106371946, 106371976, 106376739, 106387698, 106389420, 106397650, 106418331, 106439775.
5) (9S,13S,15Z)-12-Oxo-10,11-dihydrophyto-15-enoate <=> OPC8-CoA. ATP + (9S,13S,15Z)-12-Oxo-10,11-dihydrophyto-15-enoate + CoA <=> AMP + Diphosphate + OPC8-CoA (R07887, EC 6.2.1.-). Catalysed by OPC-8:0 CoA ligase 1: 106347280, 106350059, 106350060, 106350061, 106358227, 106358228, 106358232, 106358235, 106373816, 106410427, 106431147, 106431155, 106431167, 106440734, 106440735, 106440741, 106442727, 106444581, 106444582, 111198587, 111198588.
6) OPC8-CoA <=> trans-2-Enoyl-OPC8-CoA. OPC8-CoA + FAD <=> trans-2-Enoyl-OPC8-CoA + FADH2 (R07888, EC 1.3.3.6). Catalysed by acyl-CoA oxidase: 106348000, 106367680, 106388108, 106388175, 106390738, 106401291, 106401308, 106401309, 106402802, 106406258, 106414551, 106427050, 106427073, 106427074, 106437075, 106437449, 106437859, 106441260, 106445649, 111212065.

This pathway is Metabolic pathways - Brassica napus (rape).
KEGG pathway bna01100
Class: Pathway map
